One subsystem of AGORA 1.03 Escherichia sp. 1_1_43, a genome-scale metabolic model of Escherichia sp. 1_1_43: 10 reactions and 4 genes.

- 2 ATP + L-glutamine + H2O + Bicarbonate => 2 ADP + Carbamoyl phosphate + L-glutamate(1-) + 2 H+ + phosphate in the cytosol. Carbamoyl-Phosphate Synthase (Glutamine-Hydrolysing) (EC 6.3.5.5), encoded by 457400.3.peg..
- L-aspartate(1-) + Carbamoyl phosphate => N-Carbamoyl-L-aspartate + H+ + phosphate in the cytosol. aspartate carbamoyltransferase (EC 2.1.3.2), encoded by 457400.3.peg..
- (S)-dihydroorotate + H2O <=> N-Carbamoyl-L-aspartate + H+ in the cytosol. Dihydroorotase (EC 3.5.2.3), encoded by 457400.3.peg..
- ATP + L-glutamine + H2O + UTP => ADP + CTP + L-glutamate(1-) + 2 H+ + phosphate in the cytosol. CTP Synthase (Glutamine) (EC 6.3.4.2), encoded by 457400.3.peg..
- (S)-dihydroorotate + Ubiquinone-8 => Orotate + Ubiquinol-8 in the cytosol. dihydoorotic acid dehydrogenase (quinone8), encoded by 457400.3.peg..
- Orotate + 5-Phospho-alpha-D-ribose 1-diphosphate => Orotidine 5-phosphate + Diphosphate in the cytosol. Orotidine-5-phosphate pyrophosphate phosphoribosyltransferase, encoded by 457400.3.peg..
- H+ + Orotidine 5-phosphate => CO2 + UMP in the cytosol. Orotidine-5-Phosphate Decarboxylase (EC 4.1.1.23), encoded by 457400.3.peg..
- (S)-dihydroorotate + Menaquinone 8 => Menaquinol 8 + Orotate in the cytosol. dihydroorotic acid (menaquinone-8), encoded by 457400.3.peg..
- (S)-dihydroorotate + Fumarate => Orotate + Succinate in the cytosol. Fumarate dependent DHORD (EC 1.3.98.1), encoded by 457400.3.peg..
- alpha-D-Ribose 5-phosphate + uracil <=> H2O + Pseudouridine 5-phosphate in the cytosol. yUMP synthetase, encoded by 457400.3.peg.1108 or (457400.3.peg.137 and 457400.3.peg.608).

Subsystem: Pyrimidine synthesis